output (mishakula-group/BioEMMA_article): cyclopropane fatty acid (CFA) biosynthesis
Organism: an organism or community that the file does not name
5 reactions and 1 gene.

1. S-Adenosyl-L-methionine:unsaturated-phospholipid methyltransferase (cyclizing), EC 2.1.1.79
   S-Adenosyl-L-methionine + Phospholipid olefinic fatty acid => H+ + S-Adenosyl-homocysteine + Phospholipid cyclopropane fatty acid  (cytosol)
   Genes: BJKHBEAE_00328

2. cyclopropane fatty acid synthase (Phosphatidylethanolamine, n-C16:0), EC 2.1.1.79
   2 S-Adenosyl-L-methionine + phosphatidylethanolamine dihexadec-9enoyl => 3 H+ + 2 S-Adenosyl-homocysteine + cyclopropane phosphatidylethanolamine dihexadec-9,10-cyclo-anoyl  (cytosol)
   Genes: BJKHBEAE_00328

3. cyclopropane fatty acid synthase (Phosphatidylglycerol, n-C16:0), EC 2.1.1.79
   2 S-Adenosyl-L-methionine + Phosphatidylglycerol dihexadec-9-enoyl => 2 H+ + 2 S-Adenosyl-homocysteine + cyclopropane phosphatidylglycerol dihexadec-9,10-cyclo-anoyl  (cytosol)
   Genes: BJKHBEAE_00328

4. cyclopropane fatty acid synthase (Phosphatidylethanolamine, n-C18:0), EC 2.1.1.79
   2 S-Adenosyl-L-methionine + phosphatidylethanolamine dioctadec-11-enoyl => 3 H+ + 2 S-Adenosyl-homocysteine + cyclopropane phosphatidylethanolamine dioctadec-11,12-cyclo-anoyl  (cytosol)
   Genes: BJKHBEAE_00328

5. cyclopropane fatty acid synthase (Phosphatidylglycerol, n-C18:0), EC 2.1.1.79
   2 S-Adenosyl-L-methionine + Phosphatidylglycerol dioctadec-11-enoyl => 2 H+ + 2 S-Adenosyl-homocysteine + cyclopropane phosphatidylglycerol dioctadec-11,12-cyclo-anoyl  (cytosol)
   Genes: BJKHBEAE_00328